# Metabolic pathways - Streptomyces dengpaensis (part 6 of 9)
KEGG pathway sdx01100
Organism: Streptomyces dengpaensis (Prokaryotes > Bacteria > Actinomycetota > Streptomyces)
The steps and any description are KEGG's general ones. This genome's genes are matched to them by orthology.

Further reactions
- Indoleglycerol phosphate <=> Indole. Indoleglycerol phosphate <=> Indole + D-Glyceraldehyde 3-phosphate (R02340, EC 4.2.1.20). Catalysed by tryptophan synthase alpha chain: C4B68_30000; tryptophan synthase beta chain: trpB.
- Acetate <=> Acetyl-CoA. ATP + Acetate + CoA <=> AMP + Diphosphate + Acetyl-CoA (R00235, EC 6.2.1.1). Catalysed by acetyl-CoA synthetase: C4B68_08345, acs (C4B68_18115).
- 5,10-Methylenetetrahydrofolate <=> 5-Methyltetrahydrofolate. 5-Methyltetrahydrofolate + NAD+ <=> 5,10-Methylenetetrahydrofolate + NADH + H+ (R07168, EC 1.5.1.54). Catalysed by methylenetetrahydrofolate reductase (NADH): C4B68_00255, metF (C4B68_29645).
- 2-Oxo-3-hydroxy-4-phosphobutanoate <=> O-Phospho-4-hydroxy-L-threonine. O-Phospho-4-hydroxy-L-threonine + 2-Oxoglutarate <=> 2-Oxo-3-hydroxy-4-phosphobutanoate + L-Glutamate (R05085, EC 2.6.1.52). Catalysed by phosphoserine aminotransferase: serC.
- Pyridoxine phosphate <=> Pyridoxal phosphate. Pyridoxine phosphate + Oxygen <=> Hydrogen peroxide + Pyridoxal phosphate (R00278, EC 1.4.3.5). Catalysed by pyridoxamine 5'-phosphate oxidase: pdxH (C4B68_22600), C4B68_22795.
- L-4-Hydroxyphenylglycine + L-Arginine + L-Serine <=> Nocardicin G. 5 ATP + 3 L-4-Hydroxyphenylglycine + L-Arginine + L-Serine + H2O <=> 5 AMP + 5 Diphosphate + Nocardicin G + L-4-Hydroxyphenylglycyl-L-arginine (R10880). Catalysed by MbtH protein: C4B68_01250, C4B68_04555.
- D-Galactonate <=> 2-Dehydro-3-deoxy-D-galactonate. D-Galactonate <=> 2-Dehydro-3-deoxy-D-galactonate + H2O (R03033, EC 4.2.1.6). Catalysed by galactonate dehydratase: C4B68_27695, C4B68_38155.
- O-Phospho-L-serine <=> N-[(2S)-2-Amino-2-carboxyethyl]-L-glutamate. O-Phospho-L-serine + L-Glutamate <=> N-[(2S)-2-Amino-2-carboxyethyl]-L-glutamate + Orthophosphate (R11705, EC 2.5.1.140). Catalysed by N-(2-amino-2-carboxyethyl)-L-glutamate synthase: C4B68_22985, C4B68_36520.
- Cadaverine <=> 5-Aminopentanal. Cadaverine + 2-Oxoglutarate <=> 5-Aminopentanal + L-Glutamate (R12214, EC 2.6.1.82). Catalysed by putrescine aminotransferase: C4B68_04435.
- Thiamin monophosphate <=> Thiamine. Thiamin monophosphate + H2O <=> Thiamine + Orthophosphate (R02135, EC 3.1.3.100). Catalysed by ribosome biogenesis GTPase / thiamine phosphate phosphatase: rsgA (C4B68_08740), rsgA (C4B68_13485).
- 2-trans,6-trans-Farnesal <=> Farnesoic acid. 2-trans,6-trans-Farnesal + NAD+ + H2O <=> Farnesoic acid + NADH + H+ (R08146, EC 1.2.1.3). Catalysed by aldehyde dehydrogenase (NAD+): C4B68_14940, C4B68_17880, C4B68_28260, C4B68_32030, C4B68_37105.
- (S)-Malate <=> Glyoxylate. (S)-Malate + CoA <=> Acetyl-CoA + H2O + Glyoxylate (R00472, EC 2.3.3.9). Catalysed by malate synthase: C4B68_08125.
- Maleic acid <=> Fumarate (R01087, EC 5.2.1.1). Catalysed by maleate isomerase: C4B68_01890, C4B68_25505.
- L-Threonine <=> 2-Oxobutanoate. L-Threonine <=> 2-Oxobutanoate + Ammonia (R00996, EC 4.3.1.19). Catalysed by threonine dehydratase: C4B68_02835, C4B68_14730.
- (Gal)1 (GlcNAc)2 (S)1 <=> (Gal)1 (GlcNAc)1 (S)1. G13074 + H2O <=> G01391 + N-Acetyl-D-glucosamine (R07809, EC 3.2.1.52). Catalysed by hexosaminidase: C4B68_15245, C4B68_24915, C4B68_25715.
- (Gal)1 (GlcNAc)2 (S)2 <=> (Gal)1 (GlcNAc)1 (S)1. G13073 + H2O <=> G01391 + N-Acetyl-D-glucosamine 6-sulfate (R07810, EC 3.2.1.52). Catalysed by hexosaminidase: C4B68_15245, C4B68_24915, C4B68_25715.
- L-Cystathionine <=> L-Cysteine. L-Cystathionine + H2O <=> L-Cysteine + Ammonia + 2-Oxobutanoate (R01001, EC 4.4.1.1). Catalysed by cystathionine gamma-lyase: C4B68_20235.
- N-Acetyl-D-mannosamine 6-phosphate <=> N-Acetylneuraminate 9-phosphate. N-Acetylneuraminate 9-phosphate + Orthophosphate <=> N-Acetyl-D-mannosamine 6-phosphate + Phosphoenolpyruvate + H2O (R04435, EC 2.5.1.56). Catalysed by N-acetylneuraminate synthase: C4B68_15075.
- L-Tyrosine <=> Tyramine. L-Tyrosine <=> Tyramine + CO2 (R00736, EC 4.1.1.25). Catalysed by tyrosine decarboxylase / aspartate 1-decarboxylase: C4B68_07225.
- Very-long-chain acyl-CoA <=> Very-long-chain alpha-carboxyacyl-CoA. ATP + Very-long-chain acyl-CoA + HCO3- <=> ADP + Orthophosphate + Very-long-chain alpha-carboxyacyl-CoA (R13256, EC 6.4.1.-). Catalysed by acetyl-CoA/propionyl-CoA/long-chain acyl-CoA carboxylase, biotin carboxylase, biotin carboxyl carrier protein: C4B68_14885; propionyl-CoA/long-chain acyl-CoA carboxylase carboxyl transferase subunit: C4B68_14855; acyl-CoA carboxylase epsilon subunit: C4B68_14860.
- (2R)-3-Sulfolactate <=> 3-Sulfopyruvate. (2R)-3-Sulfolactate + NAD+ <=> 3-Sulfopyruvate + NADH + H+ (R07136, EC 1.1.1.37). Catalysed by malate dehydrogenase: C4B68_15530.
- 3-Oxopropanoate <=> Acetyl-CoA. 3-Oxopropanoate + CoA + NAD+ <=> Acetyl-CoA + CO2 + NADH + H+ (R00705, EC 1.2.1.18, 1.2.1.27). Catalysed by malonate-semialdehyde dehydrogenase (acetylating) / methylmalonate-semialdehyde dehydrogenase: mmsA (C4B68_25975).
- 3-Oxopropanoate <=> Acetyl-CoA. 3-Oxopropanoate + CoA + NADP+ <=> Acetyl-CoA + CO2 + NADPH + H+ (R00706, EC 1.2.1.18). Catalysed by malonate-semialdehyde dehydrogenase (acetylating) / methylmalonate-semialdehyde dehydrogenase: mmsA.
- 5-Carboxymethyl-2-hydroxymuconate <=> 5-Carboxy-2-oxohept-3-enedioate (R04379, EC 5.3.3.10). Catalysed by 5-carboxymethyl-2-hydroxymuconate isomerase: C4B68_29095.
- Cyclohexane-1-carboxylate <=> Cyclohexane-1-carbonyl-CoA. Cyclohexane-1-carboxylate + CoA + ATP <=> Cyclohexane-1-carbonyl-CoA + AMP + Diphosphate (R05620, EC 6.2.1.-). Catalysed by cyclohexanecarboxylate-CoA ligase: C4B68_38565.
- (GalNAc)2 (GlcA)1 (S)1 <=> DWA-2. G13043 + H2O <=> DWA-2 + N-Acetylgalactosamine (R07824, EC 3.2.1.35). Catalysed by hyaluronoglucosaminidase: C4B68_26435.
- dTDP-3-methyl-4-oxo-2,6-dideoxy-D-glucose <=> dTDP-3-methyl-4-oxo-2,6-dideoxy-L-allose (R08934, EC 5.1.3.-). Catalysed by NDP-hexose 5-epimerase: C4B68_09645.
- L-Serine <=> Pyruvate. L-Serine <=> Pyruvate + Ammonia (R00220, EC 4.3.1.17, 4.3.1.19). Catalysed by L-serine dehydratase: C4B68_11880; threonine dehydratase: C4B68_02835, C4B68_14730.
- 3-Aminopropanal <=> beta-Alanine. 3-Aminopropanal + NAD+ + H2O <=> beta-Alanine + NADH + H+ (R00904, EC 1.2.1.3). Catalysed by aldehyde dehydrogenase (NAD+): C4B68_14940, C4B68_17880, C4B68_28260, C4B68_32030, C4B68_37105.
- L-Aspartate <=> (2S)-2-Nitrobutanedioate. L-Aspartate + 3 NADPH + 3 H+ + 3 Oxygen <=> (2S)-2-Nitrobutanedioate + 3 NADP+ + 4 H2O (R12907, EC 1.14.13.248). Catalysed by L-aspartate N-monooxygenase (nitrosuccinate-forming): C4B68_28135.
- 8-Amino-7-(carboxyamino)nonanoate <=> Dethiobiotin. 8-Amino-7-(carboxyamino)nonanoate + ATP <=> Dethiobiotin + ADP + Orthophosphate (R12934, EC 6.3.3.3). Catalysed by dethiobiotin synthetase: C4B68_35280.
- UDP-N-acetyl-alpha-D-glucosamine <=> UDP-N-acetyl-2-amino-2-deoxy-D-glucuronate. UDP-N-acetyl-alpha-D-glucosamine + 2 NAD+ + H2O <=> UDP-N-acetyl-2-amino-2-deoxy-D-glucuronate + 2 NADH + 2 H+ (R00421, EC 1.1.1.136). Catalysed by UDP-N-acetyl-D-glucosamine dehydrogenase: C4B68_05485, C4B68_15875.
- Decaprenol phosphate + UDP-N-acetyl-D-glucosamine <=> GlcNAc-pyrophosphoryldecaprenol. UDP-N-acetyl-D-glucosamine + Decaprenol phosphate <=> UMP + GlcNAc-pyrophosphoryldecaprenol (R12075, EC 2.7.8.35). Catalysed by UDP-GlcNAc:undecaprenyl-phosphate/decaprenyl-phosphate GlcNAc-1-phosphate transferase: C4B68_12475, C4B68_18740.
- 1D-myo-Inositol 3-phosphate <=> myo-Inositol. 1D-myo-Inositol 3-phosphate + H2O <=> myo-Inositol + Orthophosphate (R01187, EC 3.1.3.25). Catalysed by myo-inositol-1(or 4)-monophosphatase: C4B68_09960.
- N4-Acetylaminobutanal <=> 4-Acetamidobutanoate. N4-Acetylaminobutanal + NAD+ + H2O <=> 4-Acetamidobutanoate + NADH + H+ (R05050, EC 1.2.1.3). Catalysed by aldehyde dehydrogenase (NAD+): C4B68_14940, C4B68_17880, C4B68_28260, C4B68_32030, C4B68_37105.
- D-arabino-Hex-3-ulose 6-phosphate <=> D-Fructose 6-phosphate (R05339, EC 5.3.1.27). Catalysed by 6-phospho-3-hexuloisomerase: C4B68_02680.
- L-Arginine <=> Guanidinoacetate. L-Arginine + Glycine <=> L-Ornithine + Guanidinoacetate (R00565, EC 2.1.4.1). Catalysed by glycine amidinotransferase: C4B68_21985.
- 2-Oxo-2,3-dihydrofuran-5-acetate <=> 3-Oxoadipate. 2-Oxo-2,3-dihydrofuran-5-acetate + H2O <=> 3-Oxoadipate (R02991, EC 3.1.1.24). Catalysed by 3-oxoadipate enol-lactonase / 4-carboxymuconolactone decarboxylase: C4B68_05160, pcaC (C4B68_06820).
- 1-Acyl-sn-glycerol 3-phosphate <=> Phosphatidate. Phosphatidate + CoA <=> 1-Acyl-sn-glycerol 3-phosphate + Acyl-CoA (R02241, EC 2.3.1.51). Catalysed by 1-acyl-sn-glycerol-3-phosphate acyltransferase: C4B68_08515, C4B68_11895, C4B68_29550, C4B68_31710, C4B68_33035, C4B68_35395.
- 1,2-Diacyl-sn-glycerol <=> Triacylglycerol. Triacylglycerol + CoA <=> 1,2-Diacyl-sn-glycerol + Acyl-CoA (R02251, EC 2.3.1.20). Catalysed by wax synthase / diacylglycerol O-acyltransferase: C4B68_03960.
- 2,5-Dioxopentanoate <=> 2-Oxoglutarate. 2,5-Dioxopentanoate + NADP+ + H2O <=> 2-Oxoglutarate + NADPH + H+ (R00264, EC 1.2.1.3). Catalysed by aldehyde dehydrogenase (NAD+): C4B68_14940, C4B68_17880, C4B68_28260, C4B68_32030, C4B68_37105.
- Prephenate <=> 3-(4-Hydroxyphenyl)pyruvate. Prephenate + NAD+ <=> 3-(4-Hydroxyphenyl)pyruvate + CO2 + NADH + H+ (R01728, EC 1.3.1.12). Catalysed by prephenate dehydrogenase: C4B68_31700.
- L-Arogenate <=> L-Phenylalanine. L-Arogenate <=> L-Phenylalanine + H2O + CO2 (R00691, EC 4.2.1.51). Catalysed by prephenate dehydratase: C4B68_20395.
- N-Acetyl-D-mannosamine <=> N-Acetylneuraminate. N-Acetylneuraminate + Orthophosphate <=> N-Acetyl-D-mannosamine + Phosphoenolpyruvate + H2O (R01804, EC 2.5.1.56). Catalysed by N-acetylneuraminate synthase: C4B68_15075.
- L-Glutamate 5-semialdehyde <=> L-Glutamate. L-Glutamate 5-semialdehyde + NADP+ + H2O <=> L-Glutamate + NADPH + H+ (R13148, EC 1.2.1.88). Catalysed by 1-pyrroline-5-carboxylate dehydrogenase: pruA (C4B68_11640).
- UDP-N-acetyl-alpha-D-glucosamine <=> UDP-N-acetyl-D-mannosamine (R00420, EC 5.1.3.14). Catalysed by UDP-N-acetylglucosamine 2-epimerase (non-hydrolysing): C4B68_05475, C4B68_26265.
- Hexadecanoic acid <=> Palmitoyl-CoA. ATP + Hexadecanoic acid + CoA <=> AMP + Palmitoyl-CoA + Diphosphate (R01280, EC 6.2.1.3). Catalysed by long-chain-fatty-acid---CoA ligase: C4B68_02780, C4B68_06240, C4B68_17020, C4B68_25995, C4B68_26985, C4B68_29505, C4B68_32115, C4B68_37000, C4B68_38105.
- Ubiquinone + NADH + H+ => Ubiquinol + NAD+. Ubiquinone + NADH + H+ + 4 H+ <=> Ubiquinol + NAD+ + 4 H+ (R11945, EC 7.1.1.2). Catalysed by NADH-quinone oxidoreductase subunit A: C4B68_16515, C4B68_16790; NADH-quinone oxidoreductase subunit B: C4B68_16510, C4B68_16785; NADH-quinone oxidoreductase subunit C: C4B68_16505, C4B68_16780; NADH-quinone oxidoreductase subunit D: C4B68_16775, C4B68_17755; NADH-quinone oxidoreductase subunit E: C4B68_16770; NADH-quinone oxidoreductase subunit F: C4B68_16765; NADH-quinone oxidoreductase subunit G: C4B68_16760; NADH-quinone oxidoreductase subunit H: C4B68_16500, C4B68_16755; NADH-quinone oxidoreductase subunit I: C4B68_16495, C4B68_16750; NADH-quinone oxidoreductase subunit J: C4B68_16490, C4B68_16745; NADH-quinone oxidoreductase subunit K: C4B68_16485, C4B68_16740; NADH-quinone oxidoreductase subunit L: C4B68_16480, C4B68_16735; NADH-quinone oxidoreductase subunit M: C4B68_16475, C4B68_16730; NADH-quinone oxidoreductase subunit N: C4B68_16470, C4B68_16725.
- D-Ribose 5-phosphate <=> 5-Phospho-alpha-D-ribose 1-diphosphate. ATP + D-Ribose 5-phosphate <=> AMP + 5-Phospho-alpha-D-ribose 1-diphosphate (R01049, EC 2.7.6.1). Catalysed by ribose-phosphate pyrophosphokinase: C4B68_03405, C4B68_23560.
- D-Ribose 5-phosphate + D-Glyceraldehyde 3-phosphate + L-Glutamine <=> Pyridoxal phosphate. D-Ribose 5-phosphate + D-Glyceraldehyde 3-phosphate + L-Glutamine <=> Pyridoxal phosphate + L-Glutamate + 3 H2O + Orthophosphate (R10089, EC 4.3.3.6). Catalysed by pyridoxal 5'-phosphate synthase pdxS subunit: C4B68_33295; pyridoxal 5'-phosphate synthase pdxT subunit: pdxT (C4B68_33300).
- 2-Oxoadipate <=> Glutaryl-CoA. 2-Oxoadipate + CoA + NAD+ <=> Glutaryl-CoA + CO2 + NADH + H+ (R01933, EC 1.2.1.-). Catalysed by dihydrolipoyl dehydrogenase: lpdA.
- Malonyl-[acyl-carrier protein] + Hexadecanoyl-[acp] <=> 3-Oxostearoyl-[acp]. Hexadecanoyl-[acp] + Malonyl-[acyl-carrier protein] <=> 3-Oxostearoyl-[acp] + Acyl-carrier protein + CO2 (R07762, EC 2.3.1.179). Catalysed by 3-oxoacyl-[acyl-carrier-protein] synthase II: fabF.
- 3-Oxostearoyl-[acp] <=> (3R)-3-Hydroxyoctadecanoyl-[acyl-carrier protein]. 3-Oxostearoyl-[acp] + NADPH + H+ <=> (3R)-3-Hydroxyoctadecanoyl-[acyl-carrier protein] + NADP+ (R07763, EC 1.1.1.100). Catalysed by 3-oxoacyl-[acyl-carrier protein] reductase: C4B68_08505, C4B68_10510, C4B68_31235, fabG, C4B68_34825, C4B68_38330.
- Octanoic acid <=> [Lipoyl-carrier protein E2]-N6-octanoyl-L-lysine. ATP + Octanoic acid + Lipoyl-carrier protein E2 <=> [Lipoyl-carrier protein E2]-N6-octanoyl-L-lysine + AMP + Diphosphate (R12429, EC 6.3.1.20). Catalysed by lipoate---protein ligase: C4B68_06685.
- Retinol <=> Retinal. Retinol + NAD+ <=> Retinal + NADH + H+ (R02124, EC 1.1.1.1). Catalysed by S-(hydroxymethyl)glutathione dehydrogenase / alcohol dehydrogenase: C4B68_28355, C4B68_32035; alcohol dehydrogenase, propanol-preferring: C4B68_01830, C4B68_01925, C4B68_26305, C4B68_36965, C4B68_37505.
- CoA <=> Acyl-carrier protein. CoA + Apo-[acyl-carrier protein] <=> Adenosine 3',5'-bisphosphate + Acyl-carrier protein (R01625, EC 2.7.8.7, 2.7.8.-). Catalysed by holo-[acyl-carrier protein] synthase: C4B68_16015; enterobactin synthetase component D / holo-[acyl-carrier protein] synthase: C4B68_05335; 4'-phosphopantetheinyl transferase: C4B68_08570, C4B68_09690.
- Acyl-carrier protein <=> Pantetheine 4'-phosphate. Acyl-carrier protein + H2O <=> Pantetheine 4'-phosphate + Apo-[acyl-carrier protein] (R01623, EC 3.1.4.14). Catalysed by [acyl-carrier-protein] phosphodiesterase: C4B68_05340.
- Hexadecanoyl-[acp] <=> Hexadecenoyl-[acyl-carrier protein]. Hexadecanoyl-[acp] + 2 Reduced ferredoxin + Oxygen + 2 H+ <=> Hexadecenoyl-[acyl-carrier protein] + 2 Oxidized ferredoxin + 2 H2O (R08161, EC 1.14.19.2). Catalysed by acyl-[acyl-carrier protein] desaturase: C4B68_05040.
- Acetoacetyl-CoA <=> Acetoacetate. Succinyl-CoA + Acetoacetate <=> Succinate + Acetoacetyl-CoA (R00410, EC 2.8.3.5). Catalysed by 3-oxoacid CoA-transferase subunit A: C4B68_17105; 3-oxoacid CoA-transferase subunit B: C4B68_17100.
- Acetoacetyl-CoA <=> Acetoacetate. ATP + Acetoacetate + CoA <=> AMP + Diphosphate + Acetoacetyl-CoA (R01357, EC 6.2.1.16). Catalysed by acetoacetyl-CoA synthetase: C4B68_19755, C4B68_34615.
- Acetoacetyl-CoA <=> (S)-3-Hydroxybutanoyl-CoA. (S)-3-Hydroxybutanoyl-CoA + NADP+ <=> Acetoacetyl-CoA + NADPH + H+ (R01976, EC 1.1.1.157). Catalysed by 3-hydroxybutyryl-CoA dehydrogenase: C4B68_06480, C4B68_12380, C4B68_19640, C4B68_32915.
- (S)-3-Hydroxybutanoyl-CoA <=> (R)-3-Hydroxybutanoyl-CoA (R03276, EC 5.1.2.3). Catalysed by 3-hydroxyacyl-CoA dehydrogenase / enoyl-CoA hydratase / 3-hydroxybutyryl-CoA epimerase: C4B68_04965.
- Butanoyl-CoA <=> Crotonoyl-CoA. Butanoyl-CoA + NADP+ <=> Crotonoyl-CoA + NADPH + H+ (R09738, EC 1.3.1.86). Catalysed by crotonyl-CoA reductase: ccrA (C4B68_06490).
- 3-Oxopropanoate <=> beta-Alanine. beta-Alanine + 2-Oxoglutarate <=> 3-Oxopropanoate + L-Glutamate (R00908, EC 2.6.1.19, 2.6.1.55). Catalysed by 4-aminobutyrate aminotransferase: C4B68_06740; 4-aminobutyrate aminotransferase / (S)-3-amino-2-methylpropionate transaminase / 5-aminovalerate transaminase: gabT; taurine---2-oxoglutarate transaminase: C4B68_18505.
- Propanoyl-CoA <=> Propanoyl phosphate. Propanoyl-CoA + Orthophosphate <=> Propanoyl phosphate + CoA (R00921, EC 2.3.1.8). Catalysed by phosphate acetyltransferase: C4B68_12190.
- Methylmalonate <=> (R)-Methylmalonyl-CoA. Methylmalonate + CoA + ATP <=> (R)-Methylmalonyl-CoA + AMP + Diphosphate (R03383, EC 6.2.1.-). Catalysed by malonyl-CoA/methylmalonyl-CoA synthetase: C4B68_27570.
- Propanoyl-CoA <=> 2-Methylacetoacetyl-CoA. Propanoyl-CoA + Acetyl-CoA <=> CoA + 2-Methylacetoacetyl-CoA (R00927, EC 2.3.1.16). Catalysed by acetyl-CoA acyltransferase: C4B68_09365, C4B68_28200, C4B68_30115, C4B68_34930.
- Propanoyl-CoA <=> Enzyme N6-(S-propyldihydrolipoyl)lysine. Propanoyl-CoA + Enzyme N6-(dihydrolipoyl)lysine <=> CoA + Enzyme N6-(S-propyldihydrolipoyl)lysine (R10998, EC 2.3.1.168). Catalysed by 2-oxoisovalerate dehydrogenase E2 component (dihydrolipoyl transacylase): C4B68_19540, C4B68_19615.
- 2-Chloro-3-oxoadipate <=> 2,5-Dichloro-4-oxohex-2-enedioate. 2,5-Dichloro-4-oxohex-2-enedioate + 2 NADH + 2 H+ <=> 2-Chloro-3-oxoadipate + Hydrochloric acid + 2 NAD+ (R06848, EC 1.3.1.32). Catalysed by maleylacetate reductase: C4B68_05250, C4B68_17115.
- Fumarate <=> L-Aspartate. L-Aspartate <=> Fumarate + Ammonia (R00490, EC 4.3.1.1). Catalysed by aspartate ammonia-lyase: aspA (C4B68_36600).
- L-Glutamate <=> L-Glutamine. L-Glutamine + H2O <=> L-Glutamate + Ammonia (R00256, EC 3.5.1.2, 6.3.5.5). Catalysed by carbamoyl-phosphate synthase large subunit: carB; carbamoyl-phosphate synthase small subunit: C4B68_33485; phosphoribosylformylglycinamidine synthase subunit PurQ / glutaminase: C4B68_21055.
- L-Glutamate <=> D-Glutamate (R00260, EC 5.1.1.3). Catalysed by glutamate racemase: C4B68_36320.
- 2-Oxoglutarate <=> L-Glutamate. 2 L-Glutamate + NADP+ <=> L-Glutamine + 2-Oxoglutarate + NADPH + H+ (R00114, EC 1.4.1.13). Catalysed by glutamate synthase (NADPH) large chain: C4B68_30060; glutamate synthase (NADPH) small chain: gltD.
- L-Glutamate <=> (S)-1-Pyrroline-5-carboxylate. (S)-1-Pyrroline-5-carboxylate + NAD+ + 2 H2O <=> L-Glutamate + NADH + H+ (R00707, EC 1.2.1.88). Catalysed by 1-pyrroline-5-carboxylate dehydrogenase: pruA.
- 2-Oxoglutarate <=> L-Glutamate. L-Glutamate + NAD+ + H2O <=> 2-Oxoglutarate + Ammonia + NADH + H+ (R00243, EC 1.4.1.2, 1.4.1.3). Catalysed by glutamate dehydrogenase (NAD(P)+): C4B68_04750; glutamate dehydrogenase: C4B68_24580.
- Glycine + 2-Oxoglutarate <=> Glyoxylate + L-Glutamate. Glycine + H2O + Oxygen <=> Glyoxylate + Ammonia + Hydrogen peroxide (R00366, EC 1.4.3.3). Catalysed by D-amino-acid oxidase: C4B68_25870.
- Glyoxylate <=> 2-Hydroxy-3-oxopropanoate. 2 Glyoxylate <=> 2-Hydroxy-3-oxopropanoate + CO2 (R00013, EC 4.1.1.47). Catalysed by tartronate-semialdehyde synthase: gcl (C4B68_08330).
- (4R)-4-Hydroxy-2-oxoglutarate <=> L-erythro-4-Hydroxyglutamate. L-erythro-4-Hydroxyglutamate + 2-Oxoglutarate <=> (4R)-4-Hydroxy-2-oxoglutarate + L-Glutamate (R05052, EC 2.6.1.1). Catalysed by aspartate aminotransferase: C4B68_16355.
- L-erythro-4-Hydroxyglutamate <=> L-1-Pyrroline-3-hydroxy-5-carboxylate. L-1-Pyrroline-3-hydroxy-5-carboxylate + NAD+ + 2 H2O <=> L-erythro-4-Hydroxyglutamate + NADH + H+ (R04444, EC 1.2.1.88). Catalysed by 1-pyrroline-5-carboxylate dehydrogenase: pruA.
- L-erythro-4-Hydroxyglutamate <=> L-1-Pyrroline-3-hydroxy-5-carboxylate. L-1-Pyrroline-3-hydroxy-5-carboxylate + NADP+ + 2 H2O <=> L-erythro-4-Hydroxyglutamate + NADPH + H+ (R04445, EC 1.2.1.88). Catalysed by 1-pyrroline-5-carboxylate dehydrogenase: pruA.
- L-erythro-4-Hydroxyglutamate <=> L-4-Hydroxyglutamate semialdehyde. L-erythro-4-Hydroxyglutamate + NADH + H+ <=> L-4-Hydroxyglutamate semialdehyde + NAD+ + H2O (R05051, EC 1.2.1.88). Catalysed by 1-pyrroline-5-carboxylate dehydrogenase: pruA.
- Glyoxylate <=> Glycolate. Glycolate + Acceptor <=> Glyoxylate + Reduced acceptor (R00476, EC 1.1.99.14). Catalysed by glycolate dehydrogenase FAD-linked subunit: C4B68_25050.
- Hydroxypyruvate <=> 2-Hydroxy-3-oxopropanoate (R01394, EC 5.3.1.22). Catalysed by hydroxypyruvate isomerase: C4B68_08315.
- Glycine <=> L-2-Amino-3-oxobutanoic acid. Acetyl-CoA + Glycine <=> CoA + L-2-Amino-3-oxobutanoic acid (R00371, EC 2.3.1.29). Catalysed by glycine C-acetyltransferase: C4B68_04685.
- Glycine <=> L-Threonine. L-Threonine <=> Glycine + Acetaldehyde (R00751, EC 4.1.2.48). Catalysed by threonine aldolase: C4B68_36055.
- L-Threonine <=> L-2-Amino-3-oxobutanoic acid. L-Threonine + NAD+ <=> L-2-Amino-3-oxobutanoic acid + NADH + H+ (R01465, EC 1.1.1.103). Catalysed by threonine 3-dehydrogenase: C4B68_04690.
- alpha-Aminopropiononitrile <=> Alanine. alpha-Aminopropiononitrile + 2 H2O <=> Alanine + Ammonia (R03542, EC 3.5.5.1). Catalysed by nitrilase: C4B68_01760.
- gamma-Amino-gamma-cyanobutanoate <=> Glutamate. gamma-Amino-gamma-cyanobutanoate + 2 H2O <=> Glutamate + Ammonia (R01887, EC 3.5.5.1). Catalysed by nitrilase: C4B68_01760.
- (S)-Lactate <=> Acetate. (S)-Lactate + Oxygen <=> Acetate + CO2 + H2O (R00319, EC 1.13.12.4). Catalysed by lactate 2-monooxygenase: C4B68_01180, C4B68_03190.
- Acetate <=> Acetyl-CoA. ATP + Acetate + CoA <=> ADP + Acetyl-CoA + Orthophosphate (R00229, EC 6.2.1.13). Catalysed by acetate---CoA ligase (ADP-forming): C4B68_22770.
- Acetate <=> Acetyl adenylate. ATP + Acetate <=> Diphosphate + Acetyl adenylate (R00316, EC 6.2.1.1). Catalysed by acetyl-CoA synthetase: C4B68_08345, acs.
- Acetyl adenylate <=> Acetyl-CoA. Acetyl adenylate + CoA <=> AMP + Acetyl-CoA (R00236, EC 6.2.1.1). Catalysed by acetyl-CoA synthetase: C4B68_08345, acs.
- Acetaldehyde <=> Acetate. Acetaldehyde + NAD+ + H2O <=> Acetate + NADH + H+ (R00710, EC 1.2.1.3). Catalysed by aldehyde dehydrogenase (NAD+): C4B68_14940, C4B68_17880, C4B68_28260, C4B68_32030, C4B68_37105.
- Acetyl phosphate <=> Acetate. Acetyl phosphate + H2O <=> Acetate + Orthophosphate (R00317, EC 3.6.1.7). Catalysed by acylphosphatase: C4B68_11315.
- Pyruvate <=> L-Cysteine. L-Cysteine + H2O <=> Hydrogen sulfide + Pyruvate + Ammonia (R00782, EC 4.4.1.1, 4.4.1.28). Catalysed by cystathionine gamma-lyase: C4B68_20235; L-cysteine desulfidase: C4B68_36270.
- L-Cystine <=> Thiocysteine. L-Cystine + H2O <=> Pyruvate + Ammonia + Thiocysteine (R02408, EC 4.4.1.1). Catalysed by cystathionine gamma-lyase: C4B68_20235.
- L-Cysteate <=> 3-Sulfopyruvate. L-Cysteate + 2-Oxoglutarate <=> 3-Sulfopyruvate + L-Glutamate (R02433, EC 2.6.1.1). Catalysed by aspartate aminotransferase: C4B68_16355.
- D-Alanine <=> D-Alanyl-D-alanine. ATP + 2 D-Alanine <=> ADP + Orthophosphate + D-Alanyl-D-alanine (R01150, EC 6.3.2.4). Catalysed by D-alanine-D-alanine ligase: C4B68_11410, C4B68_40010.
- Pyruvate <=> Mercaptopyruvate. Mercaptopyruvate + Thioredoxin <=> Hydrogen sulfide + Pyruvate + Thioredoxin disulfide (R03105, EC 2.8.1.2). Catalysed by thiosulfate/3-mercaptopyruvate sulfurtransferase: C4B68_09990, C4B68_21780.
- 3-Sulfinylpyruvate <=> 3-Sulfino-L-alanine. 3-Sulfino-L-alanine + 2-Oxoglutarate <=> 3-Sulfinylpyruvate + L-Glutamate (R02619, EC 2.6.1.1). Catalysed by aspartate aminotransferase: C4B68_16355.
- L-Cysteine + [Enzyme]-cysteine <=> [Enzyme]-S-sulfanylcysteine. [Enzyme]-cysteine + L-Cysteine <=> [Enzyme]-S-sulfanylcysteine + L-Alanine (R07460, EC 2.8.1.7). Catalysed by cysteine desulfurase: C4B68_11795, C4B68_29400.
- 3-Sulfino-L-alanine <=> Hypotaurine. 3-Sulfino-L-alanine <=> Hypotaurine + CO2 (R02466, EC 4.1.1.15). Catalysed by glutamate decarboxylase: C4B68_17860.
- Taurine <=> L-Cysteate. L-Cysteate <=> Taurine + CO2 (R01682, EC 4.1.1.15). Catalysed by glutamate decarboxylase: C4B68_17860.
- Taurine <=> Sulfoacetaldehyde. Taurine + 2-Oxoglutarate <=> Sulfoacetaldehyde + L-Glutamate (R01684, EC 2.6.1.55). Catalysed by taurine---2-oxoglutarate transaminase: C4B68_18505.
- Mercaptopyruvate <=> L-Cysteine. L-Cysteine + 2-Oxoglutarate <=> Mercaptopyruvate + Glutamate (R00896, EC 2.6.1.1). Catalysed by aspartate aminotransferase: C4B68_16355.
- Phosphoenolpyruvate <=> Pyruvate. Nucleoside triphosphate + Pyruvate <=> NDP + Phosphoenolpyruvate (R02320, EC 2.7.1.40). Catalysed by pyruvate kinase: pyk.
- Phosphoenolpyruvate <=> Enolpyruvoyl-2-diphospho-5'-guanosine. Phosphoenolpyruvate + GTP <=> Enolpyruvoyl-2-diphospho-5'-guanosine + Diphosphate (R12646, EC 2.7.7.105). Catalysed by 2-phospho-L-lactate/phosphoenolpyruvate guanylyltransferase: cofC.
- Enolpyruvoyl-2-diphospho-5'-guanosine <=> Dehydro coenzyme F420-0. Enolpyruvoyl-2-diphospho-5'-guanosine + 7,8-Didemethyl-8-hydroxy-5-deazariboflavin <=> GMP + Dehydro coenzyme F420-0 (R12648, EC 2.7.8.28). Catalysed by LPPG:FO 2-phospho-L-lactate transferase: C4B68_24090.
- Dehydro coenzyme F420-0 <=> Coenzyme F420-0. Coenzyme F420-0 + FMN <=> Dehydro coenzyme F420-0 + Reduced FMN (R12720, EC 1.3.8.17). Catalysed by dehydro coenzyme F420 reductase / coenzyme F420-0:L-glutamate ligase / coenzyme F420-1:gamma-L-glutamate ligase: C4B68_24085.
- Oxaloacetate <=> L-Aspartate. L-Aspartate + H2O + Oxygen <=> Oxaloacetate + Ammonia + Hydrogen peroxide (R00357, EC 1.4.3.16). Catalysed by L-aspartate oxidase: C4B68_17700.
- 2-Oxoglutarate <=> Succinyl-CoA. 2-Oxoglutarate + CoA + NAD+ <=> Succinyl-CoA + CO2 + NADH + H+ (R08549, EC 1.2.1.105). Catalysed by dihydrolipoyl dehydrogenase: lpdA; multifunctional 2-oxoglutarate metabolism enzyme: kgd.
- D-Glutamate <=> D-Glutamine. D-Glutamine + H2O <=> D-Glutamate + Ammonia (R01579, EC 3.5.1.2). Catalysed by phosphoribosylformylglycinamidine synthase subunit PurQ / glutaminase: C4B68_21055.
- (3S)-Citramalyl-CoA <=> (S)-2-Methylmalate. Succinyl-CoA + (S)-2-Methylmalate <=> Succinate + (3S)-Citramalyl-CoA (R03154, EC 2.8.3.22). Catalysed by itaconate CoA-transferase: C4B68_36475.
- trans,trans-Farnesyl diphosphate <=> (1E,4S,5E,7R)-Germacra-1(10),5-dien-11-ol. trans,trans-Farnesyl diphosphate + H2O <=> (1E,4S,5E,7R)-Germacra-1(10),5-dien-11-ol + Diphosphate (R07647, EC 4.2.3.22). Catalysed by germacradienol/geosmin synthase: C4B68_09160.
- 2-Methylpropanoyl-CoA <=> 2-Methylprop-2-enoyl-CoA. 2-Methylpropanoyl-CoA + Acceptor <=> 2-Methylprop-2-enoyl-CoA + Reduced acceptor (R02661, EC 1.3.8.5, 1.3.8.7). Catalysed by acyl-CoA dehydrogenase: C4B68_09830; short-chain 2-methylacyl-CoA dehydrogenase: C4B68_25760.
- 2-Methylprop-2-enoyl-CoA <=> (S)-3-Hydroxyisobutyryl-CoA. 2-Methylprop-2-enoyl-CoA + H2O <=> (S)-3-Hydroxyisobutyryl-CoA (R04224, EC 4.2.1.17). Catalysed by enoyl-CoA hydratase: C4B68_11970; 3-hydroxyacyl-CoA dehydrogenase / enoyl-CoA hydratase / 3-hydroxybutyryl-CoA epimerase: C4B68_04965.
- (S)-3-Hydroxyisobutyrate <=> (S)-Methylmalonate semialdehyde. (S)-3-Hydroxyisobutyrate + NAD+ <=> (S)-Methylmalonate semialdehyde + NADH + H+ (R05066, EC 1.1.1.31). Catalysed by 3-hydroxyisobutyrate dehydrogenase: C4B68_02710.
- (S)-Methylmalonate semialdehyde <=> Propanoyl-CoA. (S)-Methylmalonate semialdehyde + CoA + NAD+ <=> Propanoyl-CoA + CO2 + NADH + H+ (R00935, EC 1.2.1.27). Catalysed by malonate-semialdehyde dehydrogenase (acetylating) / methylmalonate-semialdehyde dehydrogenase: mmsA.
- (S)-Methylmalonate semialdehyde <=> Methylmalonate. (S)-Methylmalonate semialdehyde + NAD+ + H2O <=> Methylmalonate + NADH + H+ (R03869, EC 1.2.1.3). Catalysed by aldehyde dehydrogenase (NAD+): C4B68_14940, C4B68_17880, C4B68_28260, C4B68_32030, C4B68_37105.
- (S)-Methylmalonate semialdehyde <=> L-3-Aminoisobutanoate. L-3-Aminoisobutanoate + 2-Oxoglutarate <=> (S)-Methylmalonate semialdehyde + L-Glutamate (R04188, EC 2.6.1.22). Catalysed by 4-aminobutyrate aminotransferase / (S)-3-amino-2-methylpropionate transaminase / 5-aminovalerate transaminase: gabT.
- 2-Methylpropanoyl-CoA <=> [Dihydrolipoyllysine-residue (2-methylpropanoyl)transferase] S-(2-methylpropanoyl)dihydrolipoyllysine. 2-Methylpropanoyl-CoA + Enzyme N6-(dihydrolipoyl)lysine <=> CoA + [Dihydrolipoyllysine-residue (2-methylpropanoyl)transferase] S-(2-methylpropanoyl)dihydrolipoyllysine (R02662, EC 2.3.1.168). Catalysed by 2-oxoisovalerate dehydrogenase E2 component (dihydrolipoyl transacylase): C4B68_19540, C4B68_19615.
- Phenylpyruvate <=> 2-Hydroxyphenylacetate. Phenylpyruvate + Oxygen <=> 2-Hydroxyphenylacetate + CO2 (R01372, EC 1.13.11.27). Catalysed by 4-hydroxyphenylpyruvate dioxygenase: hppD.
- 2-Phenylacetamide <=> Phenylacetic acid. 2-Phenylacetamide + H2O <=> Phenylacetic acid + Ammonia (R02540, EC 3.5.1.4). Catalysed by amidase: C4B68_03720, C4B68_03940, C4B68_07285, C4B68_16655.
- Benzene-1,2,4-triol <=> 2-Maleylacetate. Benzene-1,2,4-triol + Oxygen <=> 2-Maleylacetate (R03891, EC 1.13.11.37). Catalysed by hydroxyquinol 1,2-dioxygenase: C4B68_05255.
- Benzene-1,2,4-triol <=> 3-Hydroxy-cis,cis-muconate. Benzene-1,2,4-triol + Oxygen <=> 3-Hydroxy-cis,cis-muconate (R04061, EC 1.13.11.37). Catalysed by hydroxyquinol 1,2-dioxygenase: C4B68_05255.
- 2,5-Dihydroxybenzoate <=> Maleylpyruvate. 2,5-Dihydroxybenzoate + Oxygen <=> Maleylpyruvate (R02656, EC 1.13.11.4). Catalysed by gentisate 1,2-dioxygenase: C4B68_10300.
- Maleylpyruvate <=> 3-Fumarylpyruvate (R03868, EC 5.2.1.4). Catalysed by maleylpyruvate isomerase: C4B68_10310, C4B68_30565.
- 3-Fumarylpyruvate <=> Fumarate + Pyruvate. 3-Fumarylpyruvate + H2O <=> Fumarate + Pyruvate (R01085, EC 3.7.1.5). Catalysed by acylpyruvate hydrolase: C4B68_10305.
- L-Phenylalanine <=> 2-Phenylacetamide. L-Phenylalanine + Oxygen <=> 2-Phenylacetamide + CO2 (R00698, EC 1.11.1.21). Catalysed by catalase-peroxidase: katG (C4B68_04505), katG (C4B68_05850).
